L-threonine degradation I in an organism or community that the file does not name
Subsystem of filtered-Reactions.tbl (DriesClose/Validation-PaRMMoSaHN), a genome-scale metabolic model of an organism or community that the file does not name. It holds 4 reactions and 3 genes.

1. L-serine ammonia-lyase, EC 4.3.1.17, 4.2.1.13
   L-Serine => Pyruvate + NH3  (cytosol)
   Genes: BPNJPA_08595
   KEGG R00220, R00223; MetaNetX MNXR104339

2. propanoyl-CoA:phosphate propanoyltransferase, EC 2.3.1.222
   Phosphate + Propionyl-CoA <=> CoA + Propionyl phosphate  (cytosol)
   Genes: BPNJPA_08640
   KEGG R00921; MetaNetX MNXR102416

3. L-threonine ammonia-lyase (2-oxobutanoate-forming), EC 4.3.1.19, 4.2.1.16
   L-Threonine => NH3 + 2-Oxobutyrate  (cytosol)
   Genes: BPNJPA_08595
   KEGG R00996; MetaNetX MNXR104714

4. ATP:branched-chain-fatty-acid 1-phosphotransferase, EC 2.7.2.7, 2.7.2.1, 2.7.2.15, 2.7.2.14
   H+ + ATP + Isobutyrate <=> ADP + 2-Methylpropionyl phosphate  (cytosol)
   Genes: BPNJPA_08635
   KEGG R04002; MetaNetX MNXR108581

Genes: BPNJPA_08595, BPNJPA_08640, BPNJPA_08635